Model Exported from COBRA Toolbox (emilpaulitz/PCM): Phenylalanine, tyrosine and tryptophan biosynthesis
Organism: an organism or community that the file does not name
43 reactions and 18 genes.

reaction | equation | compartment | EC | gene rule | PMID
AGNDA_h_EXP_1: AGN dehydratase | H+, proton + Arogenate -> H2O, water + CO2, carbon dioxide + Phenylalanine | chloroplast | 4.2.1.91 | ATN13_1G17170 | -
R00985_REV: chorismate pyruvate-lyase (amino-accepting; anthranilate-forming) (reversible) | H2O, water + Pyruvate + H+, proton + Anthranilate -> Chorismate + Ammonia | chloroplast | 4.1.3.27 | ATN13_5G56810 | -
R00985: chorismate pyruvate-lyase (amino-accepting; anthranilate-forming) | Chorismate + Ammonia -> H2O, water + Pyruvate + H+, proton + Anthranilate | chloroplast | 4.1.3.27 | ATN13_5G56810 | -
R01373_REV_EXP_1: prephenate hydro-lyase (decarboxylating; phenylpyruvate-forming) (reversible) | H2O, water + Phenylpyruvate + CO2, carbon dioxide -> H+, proton + Prephenate | chloroplast | 4.2.1.91 | ATN13_1G17170 | -
AGNDA_h_EXP_2: AGN dehydratase | H+, proton + Arogenate -> H2O, water + CO2, carbon dioxide + Phenylalanine | chloroplast | 4.2.1.91 | ATN13_2G27130 | -
R01373_REV_EXP_2: prephenate hydro-lyase (decarboxylating; phenylpyruvate-forming) (reversible) | H2O, water + Phenylpyruvate + CO2, carbon dioxide -> H+, proton + Prephenate | chloroplast | 4.2.1.91 | ATN13_2G27130 | -
AGNDA_h_EXP_3: AGN dehydratase | H+, proton + Arogenate -> H2O, water + CO2, carbon dioxide + Phenylalanine | chloroplast | 4.2.1.91 | ATN13_3G16940 | -
R01373_REV_EXP_3: prephenate hydro-lyase (decarboxylating; phenylpyruvate-forming) (reversible) | H2O, water + Phenylpyruvate + CO2, carbon dioxide -> H+, proton + Prephenate | chloroplast | 4.2.1.91 | ATN13_3G16940 | -
AGNDA_h_EXP_4: AGN dehydratase | H+, proton + Arogenate -> H2O, water + CO2, carbon dioxide + Phenylalanine | chloroplast | 4.2.1.91 | ATN13_5G29520 | -
R01373_REV_EXP_4: prephenate hydro-lyase (decarboxylating; phenylpyruvate-forming) (reversible) | H2O, water + Phenylpyruvate + CO2, carbon dioxide -> H+, proton + Prephenate | chloroplast | 4.2.1.91 | ATN13_5G29520 | -
R00691_EXP_1: L-arogenate hydro-lyase (decarboxylating; L-phenylalanine-forming) | H+, proton + Arogenate -> H2O, water + CO2, carbon dioxide + Phenylalanine | chloroplast | - | ATN13_1G17170 | -
R00694_EXP_1: L-Phenylalanine:2-oxoglutarate aminotransferase | alpha-Ketoglutarate, 2-Oxoglutarate + Phenylalanine -> Glutamate + Phenylpyruvate | chloroplast | 2.6.1.1, 2.6.1.9 | ATN13_2G22030 | -
R00694_REV_EXP_1: L-Phenylalanine:2-oxoglutarate aminotransferase (reversible) | Glutamate + Phenylpyruvate -> alpha-Ketoglutarate, 2-Oxoglutarate + Phenylalanine | chloroplast | 2.6.1.1, 2.6.1.9 | ATN13_2G22030 | -
R00694_EXP_2: L-Phenylalanine:2-oxoglutarate aminotransferase | alpha-Ketoglutarate, 2-Oxoglutarate + Phenylalanine -> Glutamate + Phenylpyruvate | chloroplast | 2.6.1.1, 2.6.1.9 | ATN13_4G39090 | -
R00694_REV_EXP_2: L-Phenylalanine:2-oxoglutarate aminotransferase (reversible) | Glutamate + Phenylpyruvate -> alpha-Ketoglutarate, 2-Oxoglutarate + Phenylalanine | chloroplast | 2.6.1.1, 2.6.1.9 | ATN13_4G39090 | -
R07276: L-arogenate:2-oxoglutarate aminotransferase | alpha-Ketoglutarate, 2-Oxoglutarate + Arogenate -> Glutamate + Prephenate | chloroplast | 2.6.1.79 | ATN13_2G22030 | -
R07276_REV: L-arogenate:2-oxoglutarate aminotransferase (reversible) | Glutamate + Prephenate -> alpha-Ketoglutarate, 2-Oxoglutarate + Arogenate | chloroplast | 2.6.1.79 | ATN13_2G22030 | -
R00691_EXP_2: L-arogenate hydro-lyase (decarboxylating; L-phenylalanine-forming) | H+, proton + Arogenate -> H2O, water + CO2, carbon dioxide + Phenylalanine | chloroplast | - | ATN13_2G27130 | -
R00691_EXP_3: L-arogenate hydro-lyase (decarboxylating; L-phenylalanine-forming) | H+, proton + Arogenate -> H2O, water + CO2, carbon dioxide + Phenylalanine | chloroplast | - | ATN13_3G16940 | -
R00733: L-arogenate:NADP+ oxidoreductase | NADP+ + Arogenate -> NADPH + L-Tyrosine + CO2, carbon dioxide | chloroplast | 1.3.1.78 | ATN13_1G24570 | -
R01731: L-arogenate:2-oxoglutarate aminotransferase | Oxaloacetate + Arogenate -> Aspartate + Prephenate | chloroplast | - | ATN13_2G22030 | -
R01731_REV: L-arogenate:2-oxoglutarate aminotransferase (reversible) | Aspartate + Prephenate -> Oxaloacetate + Arogenate | chloroplast | - | ATN13_2G22030 | -
R01373_EXP_1: prephenate hydro-lyase (decarboxylating; phenylpyruvate-forming) | H+, proton + Prephenate -> H2O, water + Phenylpyruvate + CO2, carbon dioxide | chloroplast | 4.2.1.91 | ATN13_1G17170 | -
R01373_EXP_2: prephenate hydro-lyase (decarboxylating; phenylpyruvate-forming) | H+, proton + Prephenate -> H2O, water + Phenylpyruvate + CO2, carbon dioxide | chloroplast | 4.2.1.91 | ATN13_2G27130 | -
R01373_EXP_3: prephenate hydro-lyase (decarboxylating; phenylpyruvate-forming) | H+, proton + Prephenate -> H2O, water + Phenylpyruvate + CO2, carbon dioxide | chloroplast | 4.2.1.91 | ATN13_3G16940 | -
R01373_EXP_4: prephenate hydro-lyase (decarboxylating; phenylpyruvate-forming) | H+, proton + Prephenate -> H2O, water + Phenylpyruvate + CO2, carbon dioxide | chloroplast | 4.2.1.91 | ATN13_5G29520 | -
R01715_REV: Chorismate pyruvatemutase (reversible) | Prephenate -> Chorismate | chloroplast | 5.4.99.5 | ATN13_3G38100 | -
R00986_EXP_1: Chorismate pyruvate-lyase (amino-accepting) | Glutamine + Chorismate -> Pyruvate + Glutamate + H+, proton + Anthranilate | chloroplast | 4.1.3.27 | At3g55870 and ATN13_2G28880 and ATN13_5G56810 | -
R02340_REV_EXP_1: (1S,2R)-1-C-(indol-3-yl)glycerol 3-phosphate D-glyceraldehyde-3-phosphate-lyase (reversible) | 2 H+, proton + Glyceraldehyde 3-phosphate + Indole -> Indoleglycerol phosphate | chloroplast | 4.2.1.20 | ATN13_3G50190 and ATN13_4G34200 | -
R02340_EXP_1: (1S,2R)-1-C-(indol-3-yl)glycerol 3-phosphate D-glyceraldehyde-3-phosphate-lyase | Indoleglycerol phosphate -> 2 H+, proton + Glyceraldehyde 3-phosphate + Indole | chloroplast | 4.2.1.20 | ATN13_3G50190 and ATN13_4G34200 | -
R02340_REV_EXP_2: (1S,2R)-1-C-(indol-3-yl)glycerol 3-phosphate D-glyceraldehyde-3-phosphate-lyase (reversible) | 2 H+, proton + Glyceraldehyde 3-phosphate + Indole -> Indoleglycerol phosphate | chloroplast | 4.2.1.20 | ATN13_3G50190 and ATN13_5G53860 | -
R02340_EXP_2: (1S,2R)-1-C-(indol-3-yl)glycerol 3-phosphate D-glyceraldehyde-3-phosphate-lyase | Indoleglycerol phosphate -> 2 H+, proton + Glyceraldehyde 3-phosphate + Indole | chloroplast | 4.2.1.20 | ATN13_3G50190 and ATN13_5G53860 | -
R03509_EXP_1: N-(5-Phospho-beta-D-ribosyl)anthranilate ketol-isomerase | 3 H+, proton + N-(5-Phospho-D-ribosyl)anthranilate -> 1-(2-Carboxyphenylamino)-1-deoxy-D-ribulose 5-phosphate | chloroplast | 5.3.1.24 | ATN13_1G36330 | -
R03508: 1-(2-Carboxyphenylamino)-1-deoxy-D-ribulose-5-phosphate carboxy-lyase(cyclizing) | 1-(2-Carboxyphenylamino)-1-deoxy-D-ribulose 5-phosphate -> H2O, water + Indoleglycerol phosphate + CO2, carbon dioxide | chloroplast | 4.1.1.48 | - | -
R02722_EXP_1: L-serine hydro-lyase [adding 1-C-(indol-3-yl)glycerol 3-phosphate; L-tryptophan and glyceraldehyde-3-phosphate-forming] | Indoleglycerol phosphate + Serine -> H2O, water + L-Tryptophan + 2 H+, proton + Glyceraldehyde 3-phosphate | chloroplast | 4.2.1.20 | ATN13_3G50190 and ATN13_4G34200 | -
R03509_EXP_2: N-(5-Phospho-beta-D-ribosyl)anthranilate ketol-isomerase | 3 H+, proton + N-(5-Phospho-D-ribosyl)anthranilate -> 1-(2-Carboxyphenylamino)-1-deoxy-D-ribulose 5-phosphate | chloroplast | 5.3.1.24 | ATN13_5G14350 | -
R02722_EXP_2: L-serine hydro-lyase [adding 1-C-(indol-3-yl)glycerol 3-phosphate; L-tryptophan and glyceraldehyde-3-phosphate-forming] | Indoleglycerol phosphate + Serine -> H2O, water + L-Tryptophan + 2 H+, proton + Glyceraldehyde 3-phosphate | chloroplast | 4.2.1.20 | ATN13_3G50190 and ATN13_5G53860 | -
R00674_EXP_1: L-serine hydro-lyase (adding indole; L-tryptophan-forming) | Indole + Serine -> H2O, water + L-Tryptophan | chloroplast | 4.2.1.20 | ATN13_3G50190 and ATN13_4G34200 | -
R00674_EXP_2: L-serine hydro-lyase (adding indole; L-tryptophan-forming) | Indole + Serine -> H2O, water + L-Tryptophan | chloroplast | 4.2.1.20 | ATN13_3G50190 and ATN13_5G53860 | -
R01073_REV: N-(5-Phospho-D-ribosyl)anthranilate:pyrophosphate phosphoribosyl-transferase (reversible) | Anthranilate + 5-Phosphoribosyl 1-pyrophosphate -> Diphosphate, Pyrophosphate + N-(5-Phospho-D-ribosyl)anthranilate | chloroplast | 2.4.2.18 | ATN13_5G25710 | -
R01073: N-(5-Phospho-D-ribosyl)anthranilate:pyrophosphate phosphoribosyl-transferase | Diphosphate, Pyrophosphate + N-(5-Phospho-D-ribosyl)anthranilate -> Anthranilate + 5-Phosphoribosyl 1-pyrophosphate | chloroplast | 2.4.2.18 | ATN13_5G25710 | -
R00986_EXP_2: Chorismate pyruvate-lyase (amino-accepting) | Glutamine + Chorismate -> Pyruvate + Glutamate + H+, proton + Anthranilate | chloroplast | 4.1.3.27 | At5g05730 and ATN13_2G28880 and ATN13_5G56810 | -
R01715: Chorismate pyruvatemutase | Chorismate -> Prephenate | chloroplast | 5.4.99.5 | ATN13_3G38100 | -

Genes: ATN13_1G17170, ATN13_2G27130, ATN13_3G16940, ATN13_5G29520, ATN13_3G50190, ATN13_4G34200, ATN13_5G53860, ATN13_2G22030, ATN13_4G39090, ATN13_1G24570, ATN13_5G56810, At3g55870, ATN13_2G28880, At5g05730, ATN13_5G25710, ATN13_3G38100, ATN13_1G36330, ATN13_5G14350